Pathway: Terpenoid backbone biosynthesis - Chlamydia trachomatis L2b/Ams4
KEGG pathway ctls00900
Organism: Chlamydia trachomatis L2b/Ams4 (Prokaryotes > Bacteria > Chlamydiota > Chlamydia)
Projected from a reference pathway through KEGG orthologs, so not all of it need apply to this organism.
Class: Metabolism > Metabolism of terpenoids and polyketides

C5 isoprenoid biosynthesis, non-mevalonate pathway (module M00096, partly present)
1. D-Glyceraldehyde 3-phosphate + Pyruvate <=> 1-Deoxy-D-xylulose 5-phosphate. Pyruvate + D-Glyceraldehyde 3-phosphate <=> 1-Deoxy-D-xylulose 5-phosphate + CO2 (R05636, EC 2.2.1.7). Catalysed by 1-deoxy-D-xylulose-5-phosphate synthase: L2BAMS4_00342.
2. 1-Deoxy-D-xylulose 5-phosphate => 2-C-Methyl-D-erythritol 4-phosphate. 2-C-Methyl-D-erythritol 4-phosphate + NADP+ <=> 1-Deoxy-D-xylulose 5-phosphate + NADPH + H+ (R05688, EC 1.1.1.267). Catalysed by 1-deoxy-D-xylulose-5-phosphate reductoisomerase: L2BAMS4_00074.
3. 2-C-Methyl-D-erythritol 4-phosphate => 4-(Cytidine 5'-diphospho)-2-C-methyl-D-erythritol. 2-C-Methyl-D-erythritol 4-phosphate + CTP <=> 4-(Cytidine 5'-diphospho)-2-C-methyl-D-erythritol + Diphosphate (R05633, EC 2.7.7.60). Catalysed by 2-C-methyl-D-erythritol 4-phosphate cytidylyltransferase: L2BAMS4_00482.
4. 4-(Cytidine 5'-diphospho)-2-C-methyl-D-erythritol => 2-Phospho-4-(cytidine 5'-diphospho)-2-C-methyl-D-erythritol. 4-(Cytidine 5'-diphospho)-2-C-methyl-D-erythritol + ATP <=> 2-Phospho-4-(cytidine 5'-diphospho)-2-C-methyl-D-erythritol + ADP (R05634, EC 2.7.1.148). Catalysed by 4-diphosphocytidyl-2-C-methyl-D-erythritol kinase: L2BAMS4_00853.
5. 2-Phospho-4-(cytidine 5'-diphospho)-2-C-methyl-D-erythritol => 2-C-Methyl-D-erythritol 2,4-cyclodiphosphate. 2-Phospho-4-(cytidine 5'-diphospho)-2-C-methyl-D-erythritol <=> 2-C-Methyl-D-erythritol 2,4-cyclodiphosphate + CMP (R05637, EC 4.6.1.12). Catalysed by 2-C-methyl-D-erythritol 2,4-cyclodiphosphate synthase: L2BAMS4_00453.
6. 2-C-Methyl-D-erythritol 2,4-cyclodiphosphate => 1-Hydroxy-2-methyl-2-butenyl 4-diphosphate. 2-C-Methyl-D-erythritol 2,4-cyclodiphosphate + 2 Reduced ferredoxin <=> 1-Hydroxy-2-methyl-2-butenyl 4-diphosphate + H2O + 2 Oxidized ferredoxin (R08689, EC 1.17.7.1). Catalysed by (E)-4-hydroxy-3-methylbut-2-enyl-diphosphate synthase: L2BAMS4_00059. Alternatively: 1-Hydroxy-2-methyl-2-butenyl 4-diphosphate + H2O + Oxidized flavodoxin <=> 2-C-Methyl-D-erythritol 2,4-cyclodiphosphate + Reduced flavodoxin (R10859, EC 1.17.7.3). Catalysed by (E)-4-hydroxy-3-methylbut-2-enyl-diphosphate synthase: L2BAMS4_00059.
7. 1-Hydroxy-2-methyl-2-butenyl 4-diphosphate => Isopentenyl diphosphate. 1-Hydroxy-2-methyl-2-butenyl 4-diphosphate + 2 Reduced ferredoxin + 2 H+ <=> Isopentenyl diphosphate + 2 Oxidized ferredoxin + H2O (R05884, EC 1.17.7.4). Catalysed by 4-hydroxy-3-methylbut-2-en-1-yl diphosphate reductase: L2BAMS4_00916.
8. Isopentenyl diphosphate <=> Dimethylallyl diphosphate. Reaction R01123. No gene is listed for this step.

C10-C20 isoprenoid biosynthesis, bacteria (module M00364, partly present)
1. Dimethylallyl diphosphate + Isopentenyl diphosphate => Geranyl diphosphate. Dimethylallyl diphosphate + Isopentenyl diphosphate <=> Diphosphate + Geranyl diphosphate (R01658, EC 2.5.1.1). Catalysed by geranylgeranyl diphosphate synthase, type II: L2BAMS4_00659.
2. Geranyl diphosphate + Isopentenyl diphosphate => trans,trans-Farnesyl diphosphate. Geranyl diphosphate + Isopentenyl diphosphate <=> Diphosphate + trans,trans-Farnesyl diphosphate (R02003, EC 2.5.1.10). Catalysed by geranylgeranyl diphosphate synthase, type II: L2BAMS4_00659.
3. trans,trans-Farnesyl diphosphate + Isopentenyl diphosphate => Geranylgeranyl diphosphate. trans,trans-Farnesyl diphosphate + Isopentenyl diphosphate <=> Diphosphate + Geranylgeranyl diphosphate (R02061, EC 2.5.1.29). Catalysed by geranylgeranyl diphosphate synthase, type II: L2BAMS4_00659.

Further reactions
- trans-Anhydromevalonate 5-phosphate => Isopentenyl phosphate. trans-Anhydromevalonate 5-phosphate <=> Isopentenyl phosphate + CO2 (R12895, EC 4.1.1.126). Catalysed by flavin prenyltransferase: L2BAMS4_00224.
- 1-Hydroxy-2-methyl-2-butenyl 4-diphosphate => Dimethylallyl diphosphate. Dimethylallyl diphosphate + 2 Oxidized ferredoxin + H2O <=> 1-Hydroxy-2-methyl-2-butenyl 4-diphosphate + 2 Reduced ferredoxin + 2 H+ (R08210, EC 1.17.7.4). Catalysed by 4-hydroxy-3-methylbut-2-en-1-yl diphosphate reductase: L2BAMS4_00916.
- trans,trans-Farnesyl diphosphate => di-trans,poly-cis-Undecaprenyl diphosphate. trans,trans-Farnesyl diphosphate + 8 Isopentenyl diphosphate <=> di-trans,poly-cis-Undecaprenyl diphosphate + 8 Diphosphate (R06447, EC 2.5.1.31). Catalysed by undecaprenyl diphosphate synthase: L2BAMS4_00470.
